One subsystem of Path2Models BMID000000142690, a genome-scale metabolic model of Bacillus amyloliquefaciens subsp. plantarum AS43.3: 23 reactions and 25 genes.
The model assigns no subsystems; reactions are grouped by the KEGG pathway of their KEGG reaction, so a group may be only a fragment of its pathway. Arrows are two-way because the pipeline did not curate directions.

reaction | equation | compartment | EC | gene rule | PMID
Acetoacetate carboxy-lyase (acetone-forming) | H(+) + acetoacetate ⇌ CO(2) + acetone | intracellular | 4.1.1.4 | B938_15370 | -
(S)-Methylmalonate semialdehyde:NAD+ oxidoreductase (CoA-propanoylating) | CoA + NAD(+) + (S)-methylmalonate semialdehyde ⇌ NADH(2-) + CO(2) + propionyl-CoA(4-) | intracellular | 1.2.1.27 | B938_18860 | -
3-Oxopropanoate:NAD+ oxidoreductase (decarboxylating, CoA-acetylating) | CoA + 3-oxopropanoate + NAD(+) ⇌ NADH(2-) + CO(2) + acetyl-CoA(4-) | intracellular | 1.2.1.-, 1.2.1.18, 1.2.1.27 | B938_18860 | -
Acetyl-CoA:acetyl-CoA C-acetyltransferase | CoA + acetoacetyl-CoA(4-) ⇌ 2 acetyl-CoA(4-) | intracellular | 2.3.1.16, 2.3.1.9 | B938_05080 or B938_11600 | -
3-Oxopropanoate:NADP+ oxidoreductase (decarboxylating, CoA-acetylating) | CO(2) + acetyl-CoA(4-) + NADPH ⇌ CoA + 3-oxopropanoate + NADP(+) | intracellular | 1.2.1.-, 1.2.1.18 | B938_18860 | -
beta-alanine:2-oxoglutarate aminotransferase | 3-oxopropanoate + L-glutamate ⇌ beta-alanine zwitterion + 2-oxoglutarate | intracellular | 2.6.1.19, 2.6.1.55 | B938_00815 or B938_01840 | -
L-Alanine:3-oxopropanoate aminotransferase | 3-oxopropanoate + L-alanine zwitterion ⇌ beta-alanine zwitterion + pyruvate | intracellular | 2.6.1.18 | B938_00815 or B938_01840 | -
(2S,3R)-3-hydroxybutane-1,2,3-tricarboxylate pyruvate-lyase (succinate-forming) | pyruvate + succinate(2-) ⇌ (2S,3R)-3-hydroxybutane-1,2,3-tricarboxylate | intracellular | 4.1.3.30 | B938_11575 | -
3-oxopropanoate:NADP+ oxidoreductase (CoA-malonylating) | H(+) + malonyl-CoA(5-) + NADPH ⇌ CoA + 3-oxopropanoate + NADP(+) | intracellular | 1.2.1.-, 1.2.1.18, 1.2.1.75 | B938_18860 | -
Acetyl-CoA:carbon-dioxide ligase (ADP-forming) | H(+) + malonyl-CoA(5-) + ADP + phosphate ⇌ acetyl-CoA(4-) + ATP + bicarbonate | intracellular | 6.4.1.2 | B938_09495 or B938_09500 or B938_11730 or B938_11735 or B938_13585 or B938_13590 | -
Propanoyl-CoA:carbon-dioxide ligase (ADP-forming) | H(+) + (S)-methylmalonyl-CoA(5-) + ADP + phosphate ⇌ ATP + bicarbonate + propionyl-CoA(4-) | intracellular | 6.4.1.3 | B938_11485 | -
propanoyl-CoA:phosphate propanoyltransferase | CoA + propanoyl phosphate ⇌ propionyl-CoA(4-) + phosphate | intracellular | 2.3.1.8, 2.3.1.n10 | B938_17885 | -
Propionyladenylate:CoA propionyltransferase | H(+) + AMP + propionyl-CoA(4-) ⇌ CoA + propanoyl-AMP(1-) | intracellular | 6.2.1.1, 6.2.1.17 | B938_13710 or B938_13865 | -
ATP:propanoate adenylyltransferase | H(+) + ATP + propionate ⇌ diphosphate(3-) + propanoyl-AMP(1-) | intracellular | 2.8.3.1, 6.2.1.1, 6.2.1.17 | B938_13710 or B938_13865 | -
Acetoacetyl-CoA:acetate CoA-transferase | acetoacetate + acetyl-CoA(4-) ⇌ acetoacetyl-CoA(4-) + acetate | intracellular | 2.8.3.8 | B938_10135 | -
3-Oxopropanoate:NAD+ oxidoreductase (decarboxylating, CoA-acetylating) | H(+) + NADH(2-) + (R)-methylmalonyl-CoA(5-) ⇌ CoA + NAD(+) + (S)-methylmalonate semialdehyde | intracellular | 1.2.1.18 | B938_18860 | -
2-Hydroxybutyrate:NAD+ oxidoreductase | H(+) + NADH(2-) + 2-oxobutanoate ⇌ 2-hydroxybutyrate + NAD(+) | intracellular | 1.1.1.27 | B938_01405 | -
Methylmalonyl-CoA epimerase | (R)-methylmalonyl-CoA(5-) ⇌ (S)-methylmalonyl-CoA(5-) | intracellular | 5.1.99.1 | B938_11490 | -
glycerone-phosphate phosphate-lyase (methylglyoxal-forming) | methylglyoxal + phosphate ⇌ glycerone phosphate | intracellular | 4.2.3.3 | B938_10660 | -
2-Hydroxybutane-1,2,3-tricarboxylate hydro-lyase | (2R,3S)-2-methylcitrate ⇌ (Z)-but-2-ene-1,2,3-tricarboxylate + H2O | intracellular | 4.2.1.79 | B938_11580 | -
ATP:propanoate phosphotransferase | ATP + propionate ⇌ propanoyl phosphate + ADP | intracellular | 2.7.2.1, 2.7.2.15 | B938_13665 | -
Succinate:CoA ligase (ADP-forming) | ADP + phosphate + succinyl-CoA(5-) ⇌ CoA + succinate(2-) + ATP | intracellular | 6.2.1.4, 6.2.1.5 | B938_08265 or B938_08270 | -
Succinate:CoA ligase (GDP-forming) | H(+) + CoA + succinate(2-) + GTP ⇌ GDP(2-) + phosphate + succinyl-CoA(5-) | intracellular | 6.2.1.4 | B938_08265 or B938_08270 | -

Subsystem: Propanoate metabolism